Tyrosine metabolism in Campylobacter coli 7 1
Subsystem of AGORA2 Campylobacter coli 7 1, a genome-scale metabolic model of Campylobacter coli 7 1, version 2.01. It holds 6 reactions and 9 genes.

1. 3, 4-Dihydroxyphenylethyleneglycol:NAD+ Oxidoreductase (34DHOXPEGOX), EC 1.1.1.1
   3,4-Dihydroxymandelaldehyde + H+ + NADH <=> 3,4-Dihydroxyphenylethyleneglycol + NAD+  (cytosol)
   Genes: CCO4_RS04945 or WP_002813227.1
   Rhea 31150; KEGG R04880; MetaNetX MNXR94833

2. Arogenate dehydrogenase (NAD+) (L_AROND), EC 1.3.1.43
   L-Arogenate + NAD+ <=> CO2 + NADH + L-tyrosine  (cytosol)
   Genes: 887281.3.90_24.peg
   MetaNetX MNXR7251

3. 2-iminoacetate synthase (2IMZS)
   S-Adenosyl-L-methionine + NADPH + L-tyrosine <=> 5-Deoxyadenosine + H+ + Iminoglycine + L-methionine + NADP+ + p-Cresol  (cytosol)
   Genes: 887281.3.1213.peg

4. Tyrosine Transaminase (TYRTA), EC 2.6.1.1, 2.6.1.5, 2.6.1.57, 2.6.1.9
   2-Oxoglutarate + L-tyrosine <=> 3-(4-hydroxyphenyl)pyruvate + L-glutamate  (cytosol)
   Genes: 887281.3.1103_21.peg or 887281.3.1344_21.peg or 887281.3.349_17_20.peg or 887281.3.349_17_20.peg
   KEGG R00734; MetaNetX MNXR105000

5. prephenate dehydrogenase (PPND), EC 1.3.1.12
   NAD+ + Prephenate => 3-(4-hydroxyphenyl)pyruvate + CO2 + NADH  (cytosol)
   Genes: 887281.3.90_24.peg
   MetaNetX MNXR4402

6. PrephenateNADP+ oxidoreductase(decarboxylating) (PPND2), EC 1.3.1.13
   NADP+ + Prephenate => 3-(4-hydroxyphenyl)pyruvate + CO2 + NADPH  (cytosol)
   Genes: CCO4_RS07430 or FOC43_RS06820 [WP_002778665.1]
   MetaNetX MNXR4403